Metabolite Repair in an organism or community that the file does not name
Subsystem of SRR9274992.asm1 (Gibbons-Lab/2021_microbiome_course_data), a genome-scale metabolic model of an organism or community that the file does not name. It holds 8 reactions and 1 gene.
The model file names no subsystems; reactions are grouped by the subsystem or pathway that their identifiers have in BiGG, VMH, KEGG or MetaCyc, so a group may be only a fragment of its pathway.

reaction | equation | compartment | EC | gene rule | PMID
NADH hydratase | H2O + NADH -> (R)-NADHX | cytosol | - | k141_19_86 (can also be spontaneous) | -
NADHX epimerase | Adenosine 5'-(3-{5-[(2S)-5-carbamoyl-2-hydroxy-3,4-dihydropyridin-1-yl]-5-deoxy-?-D-ribofuranosyl} dihydrogen diphosphate) <-> (R)-NADHX | cytosol | - | - | -
NADH hydratase | H2O + NADH -> Adenosine 5'-(3-{5-[(2S)-5-carbamoyl-2-hydroxy-3,4-dihydropyridin-1-yl]-5-deoxy-?-D-ribofuranosyl} dihydrogen diphosphate) | cytosol | - | k141_19_86 (can also be spontaneous) | -
NADHX dehydratase | ADP + Adenosine 5'-(3-{5-[(2S)-5-carbamoyl-2-hydroxy-3,4-dihydropyridin-1-yl]-5-deoxy-?-D-ribofuranosyl} dihydrogen diphosphate) -> AMP + H+ + NADH + Phosphate | cytosol | - | - | -
NADPH hydratase | H2O + NADPH -> (R)-NADPHX | cytosol | - | k141_19_86 (can also be spontaneous) | -
NADPHX epimerase | (R)-NADPHX <-> (S)-NADPHX | cytosol | - | - | -
NADPHX dehydratase | ADP + (S)-NADPHX -> AMP + H+ + NADPH + Phosphate | cytosol | - | - | -
NADPH hydratase | H2O + NADPH -> (S)-NADPHX | cytosol | - | k141_19_86 (can also be spontaneous) | -